Pathway: Benzoate degradation - Exiguobacterium sp. MH3
KEGG pathway exm00362
Organism: Exiguobacterium sp. MH3 (Prokaryotes > Bacteria > Bacilli > Exiguobacterium)
Derived from the reference map by orthology, which does not show that the pathway is active here.
Class: Metabolism > Xenobiotics biodegradation and metabolism

## Reactions
2-Oxo-2,3-dihydrofuran-5-acetate => 3-Oxoadipate. 2-Oxo-2,3-dihydrofuran-5-acetate + H2O <=> 3-Oxoadipate (R02991, EC 3.1.1.24). Catalysed by 3-oxoadipate enol-lactonase: U719_11370.
Catechol => 2-Hydroxymuconate semialdehyde. Catechol + Oxygen <=> 2-Hydroxymuconate semialdehyde (R00816, EC 1.13.11.2). Catalysed by catechol 2,3-dioxygenase: U719_01455.
2-Hydroxymuconate <=> gamma-Oxalocrotonate (R03966, EC 5.3.2.6). Catalysed by 4-oxalocrotonate tautomerase: U719_01260.
3-Oxoadipyl-CoA => Succinyl-CoA + Acetyl-CoA. Succinyl-CoA + Acetyl-CoA <=> CoA + 3-Oxoadipyl-CoA (R00829, EC 2.3.1.16). Catalysed by acetyl-CoA acyltransferase: U719_12945.
2-Carboxy-2,5-dihydro-5-oxofuran-2-acetate <=> 2-Oxo-2,3-dihydrofuran-5-acetate. 2-Carboxy-2,5-dihydro-5-oxofuran-2-acetate <=> 2-Oxo-2,3-dihydrofuran-5-acetate + CO2 (R03470, EC 4.1.1.44). Catalysed by 4-carboxymuconolactone decarboxylase: U719_15595.
3-Hydroxypimeloyl-CoA => 3-Oxopimeloyl-CoA. 3-Hydroxypimeloyl-CoA + NAD+ <=> 3-Oxopimeloyl-CoA + NADH + H+ (R05305, EC 1.1.1.35). Catalysed by 3-hydroxyacyl-CoA dehydrogenase: U719_12950.
3-Oxopimeloyl-CoA => Glutaryl-CoA. 3-Oxopimeloyl-CoA + CoA <=> Glutaryl-CoA + Acetyl-CoA (R05586, EC 2.3.1.16). Catalysed by acetyl-CoA acyltransferase: U719_12945.
(S)-3-Hydroxybutanoyl-CoA => Acetoacetyl-CoA. (S)-3-Hydroxybutanoyl-CoA + NADP+ <=> Acetoacetyl-CoA + NADPH + H+ (R01976, EC 1.1.1.157). Catalysed by 3-hydroxybutyryl-CoA dehydrogenase: U719_02035.
Acetoacetyl-CoA => Acetyl-CoA. 2 Acetyl-CoA <=> CoA + Acetoacetyl-CoA (R00238, EC 2.3.1.16, 2.3.1.9). Catalysed by acetyl-CoA C-acetyltransferase: U719_06010; acetyl-CoA acyltransferase: U719_12945.
3-Sulfocatechol => 2-Hydroxymuconate. 3-Sulfocatechol + Oxygen + H2O <=> 2-Hydroxymuconate + Sulfite (R07795, EC 1.13.11.2). Catalysed by catechol 2,3-dioxygenase: U719_01455.
